# Cardiolipin Biosynthesis CL(10:0/14:1(9Z)/18:1(9Z)/28:0) (PW004664)

Organism: Saccharomyces cerevisiae S288C
Source: YMDB

## Reactions of these enzymes among the pathway's metabolites
1. PA(10:0/14:1(9Z)) + Hydrogen Ion + Cytidine triphosphate => Pyrophosphate + CDP-DG(10:0/14:1(9Z)); enzyme: Phosphatidate cytidylyltransferase (CDS1), Phosphatidate cytidylyltransferase, mitochondrial (TAM41)
2. CDP-DG(10:0/14:1(9Z)) + Glycerol 3-phosphate => PGP(16:0/16:0) + Hydrogen Ion + Cytidine monophosphate; enzyme: CDP-diacylglycerol--glycerol-3-phosphate 3-phosphatidyltransferase (PGS1)
3. PGP(16:0/16:0) + water => phosphate + PG(16:0/16:0); enzyme: Phosphatidylglycerophosphatase GEP4, mitochondrial (GEP4)
4. PG(16:0/16:0) + CDP-DG(18:1(9Z)/28:0) => Cytidine monophosphate + Hydrogen Ion + CL(10:0/14:1(9Z)/18:1(9Z)/28:0); enzyme: Cardiolipin synthase (CRD1)
5. CL(10:0/14:1(9Z)/18:1(9Z)/28:0) => 1-MLCL(0:0/10:0/14:1(9Z)/18:1(9Z)); enzyme: Cld1p (N1P9W4)
6. 2-MLCL(10:0/14:1(9Z)/18:1(9Z)/0:0) => CL(10:0/14:1(9Z)/18:1(9Z)/28:0); enzyme: Taz1p (N1NWI7)

## Proteins
Probable 1-acyl-sn-glycerol-3-phosphate acyltransferase (SLC1, YDL052C, P33333); Glycerol-3-phosphate O-acyltransferase 1 (GPT1, YBL011W, P32784); Glycerol-3-phosphate O-acyltransferase 2 (GPT2, YKR067W, P36148); Lysophospholipid acyltransferase (ALE1, YOR175C, Q08548); CDP-diacylglycerol--glycerol-3-phosphate 3-phosphatidyltransferase (PGS1, YCL004W, P25578); Phosphatidate cytidylyltransferase (CDS1, YBR029C, P38221); Cardiolipin synthase (CRD1, YDL142C, Q07560); Lipase 5 (TGL5, YOR081C, Q12043); Lipase 4 (TGL4, YKR089C, P36165); Phosphatidylglycerophosphatase GEP4, mitochondrial (GEP4, YHR100C, P38812); Taz1p (N1NWI7); Cld1p (N1P9W4); Mitochondrial distribution and morphology protein 35 (MDM35, YKL053C-A, O60200); Mitochondrial distribution and morphology protein 10 (MDM10, YAL010C, P18409); Maintenance of mitochondrial morphology protein 1 (MMM1, YLL006W, P41800); Mitochondrial distribution and morphology protein 34 (MDM34, YGL219C, P53083); Phosphatidate cytidylyltransferase, mitochondrial (TAM41, YGR046W, P53230); Protein UPS1, mitochondrial (UPS1, YLR193C, Q05776); Lysophosphatidic acid:oleoyl-CoA acyltransferase 1 (LOA1, YPR139C, Q06508); Mitochondrial distribution and morphology protein 12 (MDM12, YOL009C, Q92328)

## Metabolites
Coenzyme A; Glycerol 3-phosphate; Pyrophosphate; LPA(16:0/0:0); Cytidine triphosphate; Palmityl-CoA; Dihydroxyacetone phosphate; Cytidine monophosphate; NADPH; NADP; hexadec-2-enoyl-CoA; palmitoyl-CoA; hydron; water; phosphate; PA(16:0/16:1(9Z)); CL(10:0/14:1(9Z)/18:1(9Z)/28:0); 1-MLCL(0:0/10:0/14:1(9Z)/18:1(9Z)); 2-MLCL(10:0/14:1(9Z)/18:1(9Z)/0:0); CDP-DG(10:0/14:1(9Z)); CDP-DG(18:1(9Z)/28:0); PA(10:0/14:1(9Z)); PGP(16:0/16:0); PG(16:0/16:0); Glycerone phosphate